A KEGG organism pathway
Organism: Streptomyces sp. CCM_MD2014 (Prokaryotes > Bacteria > Actinomycetota > Streptomyces)
Genes are placed on KEGG's reference pathway by orthology. The organism may not use every step.

Reactions:
  Sedoheptulose 7-phosphate <=> D-glycero-beta-D-manno-Heptose 7-phosphate (R05645, EC 5.3.1.28). Catalysed by D-sedoheptulose 7-phosphate isomerase: NI25_08450.
  D-glycero-beta-D-manno-Heptose 7-phosphate => D-glycero-beta-D-manno-Heptose 1,7-bisphosphate. ATP + D-glycero-beta-D-manno-Heptose 7-phosphate <=> ADP + D-glycero-beta-D-manno-Heptose 1,7-bisphosphate (R05646, EC 2.7.1.167). Catalysed by D-beta-D-heptose 7-phosphate kinase / D-beta-D-heptose 1-phosphate adenosyltransferase: NI25_08445.
  D-glycero-beta-D-manno-Heptose 1,7-bisphosphate => D-glycero-beta-D-manno-Heptose 1-phosphate. D-glycero-beta-D-manno-Heptose 1,7-bisphosphate + H2O <=> D-glycero-beta-D-manno-Heptose 1-phosphate + Orthophosphate (R05647, EC 3.1.3.82). Catalysed by D-glycero-D-manno-heptose 1,7-bisphosphate phosphatase: NI25_08470.
  D-glycero-beta-D-manno-Heptose 1-phosphate => ADP-D-glycero-beta-D-manno-heptose. ATP + D-glycero-beta-D-manno-Heptose 1-phosphate <=> Diphosphate + ADP-D-glycero-beta-D-manno-heptose (R05644, EC 2.7.7.70). Catalysed by D-beta-D-heptose 7-phosphate kinase / D-beta-D-heptose 1-phosphate adenosyltransferase: NI25_08445.
  Sedoheptulose 7-phosphate <=> D-glycero-alpha-D-manno-Heptose 7-phosphate (R09769, EC 5.3.1.28). Catalysed by D-sedoheptulose 7-phosphate isomerase: NI25_08450.
  D-glycero-alpha-D-manno-Heptose 1,7-bisphosphate => D-glycero-alpha-D-manno-Heptose 1-phosphate. D-glycero-alpha-D-manno-Heptose 1,7-bisphosphate + H2O <=> D-glycero-alpha-D-manno-Heptose 1-phosphate + Orthophosphate (R09771, EC 3.1.3.83). Catalysed by D-glycero-D-manno-heptose 1,7-bisphosphate phosphatase: NI25_08470.

The pathway described above: Lipopolysaccharide biosynthesis - Streptomyces sp. CCM_MD2014
KEGG pathway strd00540
Class: Metabolism > Glycan biosynthesis and metabolism

Lipopolysaccharide (LPS) is the major component of the outer membrane of Gram-negative bacteria consisting of three domains: a hydrophobic anchor called lipid A, a non-repeating core oligosaccharide (OS) and a repetitive glycan polymer called O-antigen or O-polysaccharide (O-PS). The enzymes for the biosynthesis of lipid A are well conserved among Gram-negative bacterial species. The core OS connecting lipid A with O-antigen is divided into inner and outer parts. Five core types, K-12 and R1-R4, are identified in Escherichia coli, with the common inner part composed of Kdo (ketodeoxyoctulosonic acid) and Hep (heptose) residues and the outer part made of various sugar residues. O-antigen is the most variable part used for serotyping of pathogenic Escherichia coli, where about 170 types are known. All three domains are involved in toxicity, pathogenicity, antimicrobial resistance and other activities.
